One subsystem of SRR9275498.asm1 (Gibbons-Lab/2021_microbiome_course_data), a genome-scale metabolic model of an organism or community that the file does not name: 16 reactions and 13 genes.
The model file names no subsystems; reactions are grouped by the subsystem or pathway that their identifiers have in BiGG, VMH, KEGG or MetaCyc, so a group may be only a fragment of its pathway.

1. Phosphoribosylpyrophosphate synthetase, EC 2.7.6.1
   ATP + Alpha-D-Ribose 5-phosphate <-> AMP + H+ + 5-Phospho-alpha-D-ribose 1-diphosphate  (cytosol)
   Genes: k141_40_9 or k141_48_167

2. ATP phosphoribosyltransferase, EC 2.4.2.17
   ATP + 5-Phospho-alpha-D-ribose 1-diphosphate -> Diphosphate + 1-(5-Phosphoribosyl)-ATP  (cytosol)
   Genes: k141_53_85

3. Phosphoribosyl-ATP pyrophosphatase, EC 3.6.1.31
   H2O + 1-(5-Phosphoribosyl)-ATP -> H+ + Diphosphate + 1-(5-Phosphoribosyl)-AMP  (cytosol)
   Genes: k141_0_138 or k141_53_86 or k141_74_35

4. Phosphoribosyl-AMP cyclohydrolase, EC 3.5.4.19
   H2O + 1-(5-Phosphoribosyl)-AMP -> 1-(5-Phosphoribosyl)-5-[(5-phosphoribosylamino)methylideneamino]imidazole-4-carboxamide  (cytosol)
   Genes: k141_0_138 or k141_74_35

5. 1-(5-phosphoribosyl)-5-[(5-phosphoribosylamino)methylideneamino)imidazole-4-carboxamide isomerase, EC 5.3.1.16
   1-(5-Phosphoribosyl)-5-[(5-phosphoribosylamino)methylideneamino]imidazole-4-carboxamide <-> 5-[(5-phospho-1-deoxyribulos-1-ylamino)methylideneamino]-1-(5-phosphoribosyl)imidazole-4-carboxamide  (cytosol)
   Genes: k141_0_133 or k141_74_36

6. Imidazole-glycerol-3-phosphate synthase, EC 2.4.2.-, 4.1.3.-
   L-Glutamine + 5-[(5-phospho-1-deoxyribulos-1-ylamino)methylideneamino]-1-(5-phosphoribosyl)imidazole-4-carboxamide -> 5-Amino-1-(5-Phospho-D-ribosyl)imidazole-4-carboxamide + D-erythro-1-(Imidazol-4-yl)glycerol 3-phosphate + L-Glutamate + H+  (cytosol)
   Genes: k141_74_36 or (k141_0_134 and k141_74_36)

7. Imidazoleglycerol-phosphate dehydratase, EC 4.2.1.19
   D-erythro-1-(Imidazol-4-yl)glycerol 3-phosphate -> H2O + 3-(Imidazol-4-yl)-2-oxopropyl phosphate  (cytosol)
   Genes: k141_0_136

8. Histidinol-phosphate transaminase, EC 2.6.1.9
   L-Glutamate + 3-(Imidazol-4-yl)-2-oxopropyl phosphate -> 2-Oxoglutarate + L-Histidinol phosphate  (cytosol)
   Genes: k141_0_134 or k141_0_137 or k141_77_168

9. Histidinol-phosphatase, EC 3.1.3.15
   H2O + L-Histidinol phosphate -> L-Histidinol + Phosphate  (cytosol)
   Genes: k141_0_136

10. Histidinol dehydrogenase, cytosol, EC 1.1.1.23
   H2O + L-Histidinol + 2 NAD+ -> 3 H+ + L-Histidine + 2 NADH  (cytosol)
   Genes: k141_0_138

11. Histidase r, EC 4.3.1.3
   L-Histidine -> Ammonium + Urocanate  (cytosol)
   Genes: k141_49_37

12. Urocanase, EC 4.2.1.49
   H2O + Urocanate -> 4-Imidazolone-5-propanoate  (cytosol)

13. Imidazolonepropionase, EC 3.5.2.7
   4-Imidazolone-5-propanoate + H2O -> N-Formimidoyl-L-glutamate  (cytosol)

14. Histidinol dehydrogenase, EC 1.1.1.23
   H2O + L-Histidinol + 2 NAD+ -> 3 H+ + L-Histidine + 2 NADH  (cytosol)
   Genes: k141_0_138

15. Histidinol dehydrogenase step (Histidinal forming)
   L-Histidinol + NAD+ <-> H+ + L-histidinal + NADH  (cytosol)
   Genes: k141_0_138

16. Histidinol dehydrogenase (histidine forming)
   H2O + L-histidinal + NAD+ -> 2 H+ + L-Histidine + NADH  (cytosol)
   Genes: k141_0_138

Genes: k141_53_85, k141_0_138, k141_49_37, k141_0_136, k141_0_134, k141_0_137, k141_77_168, k141_74_36, k141_74_35, k141_53_86, k141_0_133, k141_40_9, k141_48_167

Subsystem: Histidine metabolism